One subsystem of Path2Models BMID000000140495, a genome-scale metabolic model of Synechococcus sp. (strain ATCC 27144 / PCC 6301 / SAUG 1402/1): 3 reactions and 2 genes.
The model assigns no subsystems; reactions are grouped by the KEGG pathway of their KEGG reaction, so a group may be only a fragment of its pathway. Arrows are two-way because the pipeline did not curate directions.

1. alpha-Pinene dehydrogenase, EC 1.14.-.-
   H2O + Myrtenol + an oxidized electron acceptor <-> AH2 + dioxygen + alpha-pinene  (intracellular)
   Genes: syc0188_c

2. alpha-Pinene monooxygenase, EC 1.14.-.-
   H2O + pinocarveol <-> 2 H(+) + dioxygen + alpha-pinene + 2 e(-)  (intracellular)
   Genes: syc0188_c

3. Aldehyde:NAD+ oxidoreductase, EC 1.2.1.3
   H2O + perillyl aldehyde + NAD(+) <-> 2 H(+) + NADH(2-) + perillate  (intracellular)
   Genes: syc1030_d

Subsystem: Limonene and pinene degradation